One subsystem of Path2Models BMID000000142324, a genome-scale metabolic model of Borrelia garinii BgVir: 5 reactions and 5 genes.
The model assigns no subsystems; reactions are grouped by the KEGG pathway of their KEGG reaction, so a group may be only a fragment of its pathway. Arrows are two-way because the pipeline did not curate directions.

- CoA + acetoacetyl-CoA(4-) ⇌ 2 acetyl-CoA(4-) in the intracellular. Acetyl-CoA:acetyl-CoA C-acetyltransferase (EC 2.3.1.16, 2.3.1.9), encoded by KK9_RS00530 [KK9_0108].
- methylglyoxal + phosphate ⇌ glycerone phosphate in the intracellular. glycerone-phosphate phosphate-lyase (methylglyoxal-forming) (EC 4.2.3.3), encoded by mgsA [KK9_0367].
- ATP + propionate ⇌ propanoyl phosphate + ADP in the intracellular. ATP:propanoate phosphotransferase (EC 2.7.2.1, 2.7.2.15), encoded by KK9_RS03100 [KK9_0653].
- CoA + propanoyl phosphate ⇌ propionyl-CoA(4-) + phosphate in the intracellular. propanoyl-CoA:phosphate propanoyltransferase (EC 2.3.1.8, 2.3.1.n10), encoded by pta [KK9_0614].
- H(+) + NADH(2-) + 2-oxobutanoate ⇌ 2-hydroxybutyrate + NAD(+) in the intracellular. 2-Hydroxybutyrate:NAD+ oxidoreductase (EC 1.1.1.27), encoded by KK9_RS00420 [KK9_0086].

Genes: KK9_RS00530, mgsA, pta, KK9_RS03100, KK9_RS00420

Subsystem: Propanoate metabolism